Cardiolipin Biosynthesis CL(a-13:0/i-12:0/i-18:0/18:2(9Z,11Z))[rac] (SMP0430848, PW445430)

Organism: Mus musculus
Category: Metabolite Pathway / Metabolic
Propagated by homology from PW381631

Description:
Cardiolipin (CL) is an important component of the inner mitochondrial membrane where it constitutes about 20% of the total lipid composition. It is essential for the optimal function of numerous enzymes that are involved in mitochondrial energy metabolism (Wikipedia). Cardiolipin biosynthesis occurs mainly in the mitochondria, but there also exists an alternative synthesis route for CDP-diacylglycerol that takes place in the endoplasmic reticulum. This second route may supplement this pathway. All membrane-localized enzymes are coloured dark green in the image. First, dihydroxyacetone phosphate (or glycerone phosphate) from glycolysis is used by the cytosolic enzyme glycerol-3-phosphate dehydrogenase [NAD(+)] to synthesize sn-glycerol 3-phosphate. Second, the mitochondrial outer membrane enzyme glycerol-3-phosphate acyltransferase esterifies an acyl-group to the sn-1 position of sn-glycerol 3-phosphate to form 1-acyl-sn-glycerol 3-phosphate (lysophosphatidic acid or LPA). Third, the enzyme 1-acyl-sn-glycerol-3-phosphate acyltransferase converts LPA into phosphatidic acid (PA or 1,2-diacyl-sn-glycerol 3-phosphate) by esterifying an acyl-group to the sn-2 position of the glycerol backbone. PA is then transferred to the inner mitochondrial membrane to continue cardiolipin synthesis. Fourth, magnesium-dependent phosphatidate cytidylyltransferase catalyzes the conversion of PA into CDP-diacylglycerol. Fifth, CDP-diacylglycerol--glycerol-3-phosphate 3-phosphatidyltransferase synthesizes phosphatidylglycerophosphate (PGP). Sixth, phosphatidylglycerophosphatase and protein-tyrosine phosphatase dephosphorylates PGP to form phosphatidylglycerol (PG). Last, cardiolipin synthase catalyzes the synthesis of cardiolipin by transferring a phosphatidyl group from a second CDP-diacylglycerol to PG. It requires a divalent metal cation cofactor.

Proteins:
Glycerol-3-phosphate dehydrogenase [NAD(+)], cytoplasmic (Gpd1, P13707); Glycerol-3-phosphate dehydrogenase [NAD(+)], cytoplasmic (Gpd1, Q5DTS5); 1-Acyl-sn-glycerol-3-phosphate acyltransferase epsilon (Agpat5, Q9D1E8); 1-acyl-sn-glycerol-3-phosphate acyltransferase epsilon (Agpat5, Q8CGN6); Phosphatidate cytidylyltransferase 2 (Cds2, Q99L43); Phosphatidate cytidylyltransferase 2 (Cds2, Q6NSU1); CDP-diacylglycerol--glycerol-3-phosphate 3-phosphatidyltransferase, mitochondrial (Pgs1, Q8BHF7); CDP-diacylglycerol--glycerol-3-phosphate 3-phosphatidyltransferase, mitochondrial (Pgs1, Q8R4R7); Phosphatidylglycerophosphatase and protein-tyrosine phosphatase 1 (Ptpmt1, Q66GT5); Phosphatidylglycerophosphatase and protein-tyrosine phosphatase 1 (Ptpmt1, Q9D622); Glycerol-3-phosphate acyltransferase; Cardiolipin synthase

Genes in the diagram:
Gpam, Crls1

Metabolites:
Anteisotridecanoyl-CoA; CDP-DG(a-13:0/i-12:0); CDP-DG(i-18:0/18:2(9Z,11Z)); Coenzyme A; Cytidine monophosphate; Cytidine triphosphate; Dihydroxyacetone phosphate; Glycerol 3-phosphate; Hydrogen Ion; Isododecanoyl-CoA; LysoPA(a-13:0/0:0); NAD; NADH; PA(a-13:0/i-12:0); PG(16:0/16:0); PGP(a-13:0/i-12:0); Phosphate; Pyrophosphate; Water

Reactions among these elements:
1. Dihydroxyacetone phosphate + NADH => Glycerol 3-phosphate + NAD; catalyst: Glycerol-3-phosphate dehydrogenase [NAD(+)], cytoplasmic (Gpd1)
2. Anteisotridecanoyl-CoA + Glycerol 3-phosphate => Coenzyme A + LysoPA(a-13:0/0:0); catalyst: Glycerol-3-phosphate acyltransferase
3. LysoPA(a-13:0/0:0) + Isododecanoyl-CoA => PA(a-13:0/i-12:0) + Coenzyme A; catalyst: 1-Acyl-sn-glycerol-3-phosphate acyltransferase epsilon
4. Cytidine triphosphate + PA(a-13:0/i-12:0) => Pyrophosphate + CDP-DG(a-13:0/i-12:0); catalyst: Phosphatidate cytidylyltransferase 2
5. CDP-DG(a-13:0/i-12:0) + Glycerol 3-phosphate => PGP(a-13:0/i-12:0) + Cytidine monophosphate; catalyst: CDP-diacylglycerol--glycerol-3-phosphate 3-phosphatidyltransferase, mitochondrial

References:
PMID 3027100, PMID 3755721, PMID 3015943, PMID 1721057, PMID 16682971, PMID 16141072